1262884.0 (lanl/friendlyNets): Porphyrin and chlorophyll metabolism
Organism: Eubacterium sp. CAG:202
17 reactions and 8 genes.
The model file names no subsystems; reactions are grouped by the subsystem or pathway that their identifiers have in BiGG, VMH, KEGG or MetaCyc, so a group may be only a fragment of its pathway.

1. ATP:cob(I)yrinic acid-a,c-diamide Cobeta-adenosyltransferase (rxn03535_c0), EC 2.5.1.17
   Cob(I)yrinate diamide + ATP + H+ → Triphosphate + Adenosyl cobyrinate diamide  (cytosol)
   Genes: CDC02810.1

2. 5-aminolevulinate hydro-lyase (adding 5-aminolevulinate and cyclizing; porphobilinogen-forming) (rxn00029_c0), EC 4.2.1.24
   2 5-Aminolevulinate → Porphobilinogen + 2 H2O + H+  (cytosol)
   Genes: CDC02271.1

3. porphobilinogen:(4-[2-carboxyethyl]-3-[carboxymethyl]pyrrol-2-yl)methyltransferase (hydrolysing) (rxn00060_c0), EC 2.5.1.61, 4.3.1.8
   H2O + 4 Porphobilinogen → 4 NH3 + Hydroxymethylbilane  (cytosol)

4. Hydroxymethylbilane hydro-lyase(cyclizing) (rxn02264_c0), EC 4.2.1.75
   Hydroxymethylbilane ⇌ UroporphyrinogenIII + H2O  (cytosol)
   Genes: CDC02270.1

5. S-Adenosyl-L-methionine:uroporphyrin-III C-methyltransferase (rxn02774_c0), EC 1.3.1.76
   Precorrin 2 + NAD ⇌ Sirohydrochlorin + NADH + 2 H+  (cytosol)
   Genes: CDC02012.1

6. S-Adenosyl-L-methionine:uroporphyrin-III C-methyltransferase (rxn02056_c0), EC 4.99.1.4
   Siroheme + 2 H+ ⇌ Sirohydrochlorin + Fe2+  (cytosol)
   Genes: CDC02012.1

7. (S)-4-Amino-5-oxopentanoate 4,5-aminomutase (rxn01629_c0), EC 5.4.3.8
   5-Aminolevulinate ⇌ L-Glutamate1-semialdehyde  (cytosol)
   Genes: CDC02272.1

8. L-glutamate-semialdehyde: NADP+ oxidoreductase(L-glutamyl-tRNA(Glu)-forming) (rxn06591_c0), EC 1.2.1.70
   NADPH + H+ + L-Glutamyl-tRNA-Glu ⇌ NADP + L-Glutamate1-semialdehyde + tRNA-Glu  (cytosol)
   Genes: CDC02011.1

9. L-Glutamate:tRNA(Glu) ligase (AMP-forming) (rxn06937_c0), EC 6.1.1.17, 6.1.1.24
   tRNA-Glu + ATP + L-Glutamate → L-Glutamyl-tRNA-Glu + PPi + AMP + H+  (cytosol)
   Genes: CDC03042.1 or CDC03042.1

10. ATP:cobinamide Cobeta-adenosyltransferase (rxn05029_c0), EC 2.5.1.17
   Cobinamide + ATP + H+ → Adenosyl cobinamide + Triphosphate  (cytosol)
   Genes: CDC02810.1

11. Adenosyl cobinamide kinase (rxn03536_c0), EC 2.7.1.156
   ATP + Adenosyl cobinamide → Adenosyl cobinamide phosphate + ADP + H+  (cytosol)

12. Adenosyl cobinamide phosphate guanyltransferase (rxn03537_c0), EC 2.7.7.62
   GTP + Adenosyl cobinamide phosphate → Adenosylcobinamide-GDP + PPi + H+  (cytosol)

13. Adenosylcobalamin 5'-phosphate synthase (rxn03538_c0), EC 2.7.8.26
   alpha-Ribazole + Adenosylcobinamide-GDP → H+ + GMP + Calomide  (cytosol)

14. ATP:cob(I)alamin Co-beta-adenosyltransferase (rxn01084_c0), EC 2.5.1.17
   Cbl + ATP → Calomide + Triphosphate  (cytosol)
   Genes: CDC02810.1

15. Nicotinate-nucleotide:dimethylbenzimidazole phospho-D-ribosyltransferase (rxn02897_c0), EC 2.4.2.21
   Nicotinate ribonucleotide + Dimethylbenzimidazole → H+ + Niacin + alpha-Ribazole 5'-phosphate  (cytosol)

16. alpha-ribazole 5-phosphate phosphatase (rxn03150_c0), EC 3.1.3.73
   alpha-Ribazole 5'-phosphate + H2O → alpha-Ribazole + Phosphate  (cytosol)
   Genes: CDC02522.1

17. 7(1)-hydroxychlorophyll-a:NAD+ oxidoreductase (rxn15939_c0), EC 1.1.1.294
   NAD + 7(1)-Hydroxychlorophyll a → NADH + H+ + Chlorophyll b  (cytosol)

Genes: CDC02270.1, CDC02810.1, CDC03042.1, CDC02271.1, CDC02012.1, CDC02272.1, CDC02522.1, CDC02011.1